One subsystem of KBase model GCF_000940845.1, a genome-scale metabolic model of Propionibacterium freudenreichii subsp. freudenreichii: 9 reactions and 7 genes.
The model file names no subsystems; reactions are grouped by the subsystem or pathway that their identifiers have in BiGG, VMH, KEGG or MetaCyc, so a group may be only a fragment of its pathway.

- UDP-glucose + Sulfite <-> H2O + UDP-6-sulfoquinovose in the cytosol. UDP-6-sulfo-6-deoxyglucose sulfohydrolase (EC 3.13.1.1), encoded by RM25_RS00025.
- NADP + UDP-MurNAc <-> NADPH + H+ + UDP-N-acetylglucosamine enolpyruvate in the cytosol. UDP-N-acetylmuramate:NADP+ oxidoreductase (EC 1.1.1.158, 1.3.1.98), encoded by RM25_RS02495.
- UDP-N-acetylglucosamine + Phosphoenolpyruvate <-> Phosphate + UDP-N-acetylglucosamine enolpyruvate in the cytosol. Phosphoenolpyruvate:UDP-N-acetyl-D-glucosamine 1-carboxyvinyl-transferase (EC 2.5.1.7), encoded by RM25_RS05355.
- H2O + Chitobiose -> 2 N-Acetyl-D-glucosamine in the cytosol. chitobiose N-acetylglucosaminohydrolase (EC 3.2.1.52), encoded by RM25_RS09425.
- Acetyl-CoA + D-Glucosamine1-phosphate -> CoA + H+ + N-Acetyl-D-glucosamine1-phosphate in the cytosol. Acetyl-CoA:D-glucosamine-1-phosphate N-acetyltransferase (EC 2.3.1.157), encoded by glmU.
- UTP + N-Acetyl-D-glucosamine1-phosphate <-> PPi + UDP-N-acetylglucosamine in the cytosol. UTP:N-acetyl-alpha-D-glucosamine-1-phosphate uridylyltransferase (EC 2.7.7.23), encoded by glmU.
- UDP-N-acetylglucosamine <-> UDP-N-acetyl-D-galactosamine in the cytosol. UDP-N-acetyl-D-glucosamine 4-epimerase (EC 5.1.3.2, 5.1.3.7), encoded by galE.
- UDP-N-acetylglucosamine -> UDP-N-acetyl-D-mannosamine in the cytosol. UDP-N-acetyl-D-glucosamine 2-epimerase (EC 5.1.3.14), no gene assigned.
- D-Glucosamine1-phosphate <-> D-Glucosamine phosphate in the cytosol. D-Glucosamine 1-phosphate 1,6-phosphomutase (EC 5.4.2.10), encoded by glmM.

Genes: galE, RM25_RS00025, RM25_RS02495, RM25_RS05355, RM25_RS09425, glmU, glmM

Subsystem: Amino sugar and nucleotide sugar metabolism